Pinene, camphor and geraniol degradation - Achromobacter sp. ES-001
KEGG pathway acha00907
Organism: Achromobacter sp. ES-001 (Prokaryotes > Bacteria > Betaproteobacteria > Achromobacter)
Projected from a reference pathway through KEGG orthologs, so not all of it need apply to this organism.
Class: Metabolism > Metabolism of terpenoids and polyketides

[Reactions]
  3-Hydroxy-3-(4-methylpent-3-en-1-yl)glutaryl-CoA => 7-Methyl-3-oxo-6-octenoyl-CoA. 3-Hydroxy-3-(4-methylpent-3-en-1-yl)glutaryl-CoA <=> 7-Methyl-3-oxo-6-octenoyl-CoA + Acetate (R08090, EC 4.1.3.4). Catalysed by hydroxymethylglutaryl-CoA lyase: KYT87_21095, KYT87_24695, KYT87_27960.
  7-Methyl-3-oxo-6-octenoyl-CoA => 5-Methylhex-4-enoyl-CoA. 7-Methyl-3-oxo-6-octenoyl-CoA + CoA <=> 5-Methylhex-4-enoyl-CoA + Acetyl-CoA (R08091, EC 2.3.1.16). Catalysed by acetyl-CoA acyltransferase: KYT87_12430, KYT87_16685, KYT87_18965, KYT87_27270.
  (2E)-5-Methylhexa-2,4-dienoyl-CoA => 3-Hydroxy-5-methylhex-4-enoyl-CoA. (2E)-5-Methylhexa-2,4-dienoyl-CoA + H2O <=> 3-Hydroxy-5-methylhex-4-enoyl-CoA (R08093, EC 4.2.1.17). Catalysed by enoyl-CoA hydratase: KYT87_01755; 3-hydroxyacyl-CoA dehydrogenase / enoyl-CoA hydratase / 3-hydroxybutyryl-CoA epimerase: KYT87_18950.
  3-Hydroxy-5-methylhex-4-enoyl-CoA => 5-Methyl-3-oxo-4-hexenoyl-CoA. 3-Hydroxy-5-methylhex-4-enoyl-CoA + NAD+ <=> 5-Methyl-3-oxo-4-hexenoyl-CoA + NADH + H+ (R08094, EC 1.1.1.35). Catalysed by 3-hydroxyacyl-CoA dehydrogenase / enoyl-CoA hydratase / 3-hydroxybutyryl-CoA epimerase: KYT87_18950.
  5-Methyl-3-oxo-4-hexenoyl-CoA => 3-Methylcrotonyl-CoA. 5-Methyl-3-oxo-4-hexenoyl-CoA + CoA <=> 3-Methylcrotonyl-CoA + Acetyl-CoA (R08095, EC 2.3.1.16). Catalysed by acetyl-CoA acyltransferase: KYT87_12430, KYT87_16685, KYT87_18965, KYT87_27270.
  cis-2-Methyl-5-isopropylhexa-2,5-dienoyl-CoA => 3-Hydroxy-2,6-dimethyl-5-methylene-heptanoyl-CoA. cis-2-Methyl-5-isopropylhexa-2,5-dienoyl-CoA + H2O <=> 3-Hydroxy-2,6-dimethyl-5-methylene-heptanoyl-CoA (R06411, EC 4.2.1.17). Catalysed by enoyl-CoA hydratase: KYT87_01755; 3-hydroxyacyl-CoA dehydrogenase / enoyl-CoA hydratase / 3-hydroxybutyryl-CoA epimerase: KYT87_18950.
  trans-2-Methyl-5-isopropylhexa-2,5-dienoyl-CoA => 3-Hydroxy-2,6-dimethyl-5-methylene-heptanoyl-CoA. trans-2-Methyl-5-isopropylhexa-2,5-dienoyl-CoA + H2O <=> 3-Hydroxy-2,6-dimethyl-5-methylene-heptanoyl-CoA (R06412, EC 4.2.1.17). Catalysed by enoyl-CoA hydratase: KYT87_01755; 3-hydroxyacyl-CoA dehydrogenase / enoyl-CoA hydratase / 3-hydroxybutyryl-CoA epimerase: KYT87_18950.
